One subsystem of AGORA2 Staphylococcus aureus M1060, a genome-scale metabolic model of Staphylococcus aureus M1060, version 2.01: 11 reactions and 12 genes.

1. adenylsuccinate lyase, EC 4.3.2.2
   N6-(1,2-Dicarboxyethyl)-AMP <-> AMP + Fumarate  (cytosol)
   Genes: I891_RS17060

2. adenylosuccinate lyase, EC 4.3.2.2
   (S)-2-[5-Amino-1-(5-phospho-D-ribosyl)imidazole-4-carboxamido]succinate <-> 5-Amino-1-(5-Phospho-D-ribosyl)imidazole-4-carboxamide + Fumarate  (cytosol)
   Genes: I891_RS17060

3. Phosphoribosylaminoimidazolecarboxamide Formyltransferase, EC 2.1.2.3
   10-Formyltetrahydrofolate + 5-Amino-1-(5-Phospho-D-ribosyl)imidazole-4-carboxamide <-> 5-Formamido-1-(5-phospho-D-ribosyl)imidazole-4-carboxamide + 5,6,7,8-Tetrahydrofolate  (cytosol)
   Genes: 1303782.3.1687_12.peg

4. IMP Cyclohydrolase, EC 2.1.2.3, 3.5.4.10
   H2O + IMP <-> 5-Formamido-1-(5-phospho-D-ribosyl)imidazole-4-carboxamide  (cytosol)
   Genes: 1303782.3.1687_12.peg

5. Glutamine Phosphoribosyldiphosphate Amidotransferase, EC 2.4.2.14
   L-glutamine + H2O + 5-Phospho-alpha-D-ribose 1-diphosphate -> L-glutamate + Diphosphate + 5-Phospho-beta-D-ribosylamine  (cytosol)
   Genes: 1303782.3.1684.peg

6. phosphoribosylglycinamide synthetase, EC 6.3.4.13
   ATP + Glycine + 5-Phospho-beta-D-ribosylamine -> ADP + N1-(5-Phospho-D-ribosyl)glycinamide + H+ + phosphate  (cytosol)
   Genes: 1303782.3.1688.peg

7. phosphoribosylglycinamide formyltransferase, irreversible, EC 2.1.2.2
   10-Formyltetrahydrofolate + N1-(5-Phospho-D-ribosyl)glycinamide -> N2-Formyl-N1-(5-phospho-D-ribosyl)glycinamide + H+ + 5,6,7,8-Tetrahydrofolate  (cytosol)
   Genes: 1303782.3.1686_3.peg

8. Phosphoribosylformylglycinamidine Synthase, EC 6.3.5.3
   ATP + N2-Formyl-N1-(5-phospho-D-ribosyl)glycinamide + L-glutamine + H2O -> ADP + 2-(Formamido)-N1-(5-phospho-D-ribosyl)acetamidine + L-glutamate + H+ + phosphate  (cytosol)
   Genes: 1303782.3.1681_7.peg or 1303782.3.1682_6.peg or 1303782.3.1683_5.peg

9. phosphoribosylaminoimidazole synthase, EC 6.3.3.1
   ATP + 2-(Formamido)-N1-(5-phospho-D-ribosyl)acetamidine -> ADP + 5-amino-1-(5-phospho-D-ribosyl)imidazole + 2 H+ + phosphate  (cytosol)
   Genes: 1303782.3.1685_8.peg

10. Phosphoribosylaminoimidazole carboxylase, EC 4.1.1.21
   5-amino-1-(5-phospho-D-ribosyl)imidazole + ATP + Bicarbonate -> 5-amino-1-(5-phospho-D-ribosyl)imidazole-4-carboxylate + ADP + H+ + phosphate  (cytosol)
   Genes: 1303782.3.1678_22.peg or 1303782.3.1679_15.peg

11. phosphoribosylaminoimidazolesuccinocarboxamide synthase, EC 6.3.2.6
   5-amino-1-(5-phospho-D-ribosyl)imidazole-4-carboxylate + L-aspartate + ATP -> (S)-2-[5-Amino-1-(5-phospho-D-ribosyl)imidazole-4-carboxamido]succinate + ADP + H+ + phosphate  (cytosol)
   Genes: 1303782.3.1680_10.peg

Genes: I891_RS17060, 1303782.3.1687_12.peg, 1303782.3.1678_22.peg, 1303782.3.1679_15.peg, 1303782.3.1686_3.peg, 1303782.3.1684.peg, 1303782.3.1688.peg, 1303782.3.1685_8.peg, 1303782.3.1680_10.peg, 1303782.3.1681_7.peg, 1303782.3.1682_6.peg, 1303782.3.1683_5.peg

Subsystem: Purine synthesis